2-Oxocarboxylic acid metabolism - Sporosarcina ureae
KEGG pathway sure01210
Organism: Sporosarcina ureae (Prokaryotes > Bacteria > Bacilli > Sporosarcina)
The steps and any description are KEGG's general ones. This genome's genes are matched to them by orthology.
Only part of this genome's gene assignments is listed here.
Class: Pathway map

Ornithine biosynthesis, glutamate => ornithine (module M00028, complete in this genome)
(1) L-Glutamate => N-Acetyl-L-glutamate. Acetyl-CoA + L-Glutamate <=> CoA + N-Acetyl-L-glutamate (R00259, EC 2.3.1.1). Catalysed by glutamate N-acetyltransferase / amino-acid N-acetyltransferase: SporoP32a_03835.
(2) N-Acetyl-L-glutamate => N-Acetyl-L-glutamate 5-phosphate. ATP + N-Acetyl-L-glutamate <=> ADP + N-Acetyl-L-glutamate 5-phosphate (R02649, EC 2.7.2.8). Catalysed by acetylglutamate kinase: SporoP32a_03830.
(3) N-Acetyl-L-glutamate 5-phosphate => N-Acetyl-L-glutamate 5-semialdehyde. N-Acetyl-L-glutamate 5-semialdehyde + Orthophosphate + NADP+ <=> N-Acetyl-L-glutamate 5-phosphate + NADPH + H+ (R03443, EC 1.2.1.38). Catalysed by N-acetyl-gamma-glutamyl-phosphate reductase: SporoP32a_03840.
(4) N-Acetyl-L-glutamate 5-semialdehyde => N-Acetylornithine. N-Acetylornithine + 2-Oxoglutarate <=> N-Acetyl-L-glutamate 5-semialdehyde + L-Glutamate (R02283, EC 2.6.1.11). Catalysed by acetylornithine/N-succinyldiaminopimelate aminotransferase: SporoP32a_03825.
(5) N-Acetylornithine => L-Ornithine. N-Acetylornithine + L-Glutamate <=> L-Ornithine + N-Acetyl-L-glutamate (R02282, EC 2.3.1.35). Catalysed by glutamate N-acetyltransferase / amino-acid N-acetyltransferase: SporoP32a_03835.

Leucine biosynthesis, 2-oxoisovalerate => 2-oxoisocaproate (module M00432, complete in this genome)
(1) 3-Methyl-2-oxobutanoic acid + Acetyl-CoA => alpha-Isopropylmalate. alpha-Isopropylmalate + CoA <=> Acetyl-CoA + 3-Methyl-2-oxobutanoic acid + H2O (R01213, EC 2.3.3.13). Catalysed by 2-isopropylmalate synthase: SporoP32a_13165.
(2) alpha-Isopropylmalate => (2R,3S)-3-Isopropylmalate. alpha-Isopropylmalate <=> 2-Isopropylmaleate + H2O (R03968, EC 4.2.1.33). Catalysed by 3-isopropylmalate/(R)-2-methylmalate dehydratase small subunit: SporoP32a_13180. Then: (2R,3S)-3-Isopropylmalate <=> 2-Isopropylmaleate + H2O (R04001, EC 4.2.1.33). Catalysed by 3-isopropylmalate/(R)-2-methylmalate dehydratase small subunit: SporoP32a_13180.
(3) (2R,3S)-3-Isopropylmalate => 4-Methyl-2-oxopentanoate. (2R,3S)-3-Isopropylmalate + NAD+ <=> (2S)-2-Isopropyl-3-oxosuccinate + NADH + H+ (R04426, EC 1.1.1.85). Catalysed by 3-isopropylmalate dehydrogenase: SporoP32a_13170. Then: 4-Methyl-2-oxopentanoate + CO2 <=> (2S)-2-Isopropyl-3-oxosuccinate (R01652). Non-enzymatic.

Further reactions
- 3-Methyl-2-oxobutanoic acid <=> L-Valine. L-Valine + 2-Oxoglutarate <=> 3-Methyl-2-oxobutanoic acid + L-Glutamate (R01214, EC 2.6.1.42). Catalysed by branched-chain amino acid aminotransferase: SporoP32a_15465, SporoP32a_16165.
- (S)-3-Methyl-2-oxopentanoic acid <=> L-Isoleucine. L-Isoleucine + 2-Oxoglutarate <=> (S)-3-Methyl-2-oxopentanoic acid + L-Glutamate (R02199, EC 2.6.1.42). Catalysed by branched-chain amino acid aminotransferase: SporoP32a_15465, SporoP32a_16165.
- (R)-2-Methylmalate => 2-Methylmaleate. (R)-2-Methylmalate <=> 2-Methylmaleate + H2O (R03896, EC 4.2.1.35). Catalysed by 3-isopropylmalate/(R)-2-methylmalate dehydratase small subunit: SporoP32a_13180.
- 2-Methylmaleate => D-erythro-3-Methylmalate. 2-Methylmaleate + H2O <=> D-erythro-3-Methylmalate (R03898, EC 4.2.1.35). Catalysed by 3-isopropylmalate/(R)-2-methylmalate dehydratase small subunit: SporoP32a_13180.
- D-erythro-3-Methylmalate => 2-Oxobutanoate. 2-Oxobutanoate + CO2 + NADH + H+ <=> D-erythro-3-Methylmalate + NAD+ (R00994, EC 1.1.1.85). Catalysed by 3-isopropylmalate dehydrogenase: SporoP32a_13170.
- Oxaloacetate + Acetyl-CoA => Citrate. Citrate + CoA <=> Acetyl-CoA + H2O + Oxaloacetate (R00351, EC 2.3.3.5). Catalysed by 2-methylcitrate synthase: SporoP32a_02875.
- L-Aspartate 4-semialdehyde => L-2,4-Diaminobutanoate. L-Glutamate + L-Aspartate 4-semialdehyde <=> 2-Oxoglutarate + L-2,4-Diaminobutanoate (R06977, EC 2.6.1.76). Catalysed by diaminobutyrate-2-oxoglutarate transaminase: SporoP32a_10820.
- Links 2-Oxoglutarate + L-Phenylalanine and L-Glutamate + Phenylpyruvate. L-Phenylalanine + 2-Oxoglutarate <=> Phenylpyruvate + L-Glutamate (R00694, EC 2.6.1.1). Catalysed by aspartate aminotransferase: SporoP32a_15905.
- Links 2-Oxoglutarate + L-Tyrosine and L-Glutamate + 3-(4-Hydroxyphenyl)pyruvate. L-Tyrosine + 2-Oxoglutarate <=> 3-(4-Hydroxyphenyl)pyruvate + L-Glutamate (R00734, EC 2.6.1.1). Catalysed by aspartate aminotransferase: SporoP32a_15905.
- 2-Oxoglutarate => Succinyl-CoA. 2-Oxoglutarate + CoA + NAD+ <=> Succinyl-CoA + CO2 + NADH + H+ (R08549, EC 1.2.1.105). Catalysed by 2-oxoglutarate dehydrogenase E1 component: SporoP32a_01080; dihydrolipoyl dehydrogenase: SporoP32a_00500, SporoP32a_14210.
- 2-Oxoadipate => Glutaryl-CoA. 2-Oxoadipate + CoA + NAD+ <=> Glutaryl-CoA + CO2 + NADH + H+ (R01933, EC 1.2.1.-). Catalysed by dihydrolipoyl dehydrogenase: SporoP32a_00500, SporoP32a_14210.
- Pyruvate => Acetyl-CoA. Pyruvate + CoA + NAD+ <=> Acetyl-CoA + CO2 + NADH + H+ (R00209, EC 1.2.1.104). Catalysed by pyruvate dehydrogenase E1 component subunit alpha: SporoP32a_14195; pyruvate dehydrogenase E1 component subunit beta: SporoP32a_14200; dihydrolipoyl dehydrogenase: SporoP32a_00500, SporoP32a_14210; pyruvate dehydrogenase E2 component (dihydrolipoyllysine-residue acetyltransferase): SporoP32a_04900, SporoP32a_14205.
- 3-Methyl-2-oxobutanoic acid => 2-Methylpropanoyl-CoA. 3-Methyl-2-oxobutanoic acid + CoA + NAD+ <=> 2-Methylpropanoyl-CoA + CO2 + NADH + H+ (R01210, EC 1.2.1.25). Catalysed by 2-oxoisovalerate dehydrogenase E1 component subunit alpha: SporoP32a_00505; 2-oxoisovalerate dehydrogenase E1 component subunit beta: SporoP32a_00510; dihydrolipoyl dehydrogenase: SporoP32a_00500, SporoP32a_14210.
- 2-Oxobutanoate <=> (S)-2-Aminobutanoate. (S)-2-Aminobutanoate + 2-Oxoglutarate <=> 2-Oxobutanoate + L-Glutamate (R10991, EC 2.6.1.42). Catalysed by branched-chain amino acid aminotransferase: SporoP32a_15465, SporoP32a_16165.
- (S)-3-Methyl-2-oxopentanoic acid => (S)-2-Methylbutanoyl-CoA. (S)-3-Methyl-2-oxopentanoic acid + CoA + NAD+ <=> (S)-2-Methylbutanoyl-CoA + CO2 + NADH + H+ (R03171, EC 1.2.1.25). Catalysed by 2-oxoisovalerate dehydrogenase E1 component subunit alpha: SporoP32a_00505; 2-oxoisovalerate dehydrogenase E1 component subunit beta: SporoP32a_00510; dihydrolipoyl dehydrogenase: SporoP32a_00500, SporoP32a_14210.
- Oxaloacetate <=> L-Aspartate. L-Aspartate + 2-Oxoglutarate <=> Oxaloacetate + L-Glutamate (R00355, EC 2.6.1.1). Catalysed by aspartate aminotransferase: SporoP32a_15905.
- alpha-Isopropylmalate => (2R,3S)-3-Isopropylmalate. (2R,3S)-3-Isopropylmalate <=> alpha-Isopropylmalate (R10170, EC 4.2.1.33). Catalysed by 3-isopropylmalate/(R)-2-methylmalate dehydratase small subunit: SporoP32a_13180.
- (2R,3S)-3-Isopropylmalate => 4-Methyl-2-oxopentanoate. (2R,3S)-3-Isopropylmalate + NAD+ <=> 4-Methyl-2-oxopentanoate + CO2 + NADH + H+ (R10052, EC 1.1.1.85). Catalysed by 3-isopropylmalate dehydrogenase: SporoP32a_13170.
- 4-Methyl-2-oxopentanoate <=> L-Leucine. L-Leucine + 2-Oxoglutarate <=> 4-Methyl-2-oxopentanoate + L-Glutamate (R01090, EC 2.6.1.42). Catalysed by branched-chain amino acid aminotransferase: SporoP32a_15465, SporoP32a_16165.
- 4-Methyl-2-oxopentanoate => 3-Methylbutanoyl-CoA. 4-Methyl-2-oxopentanoate + CoA + NAD+ <=> 3-Methylbutanoyl-CoA + CO2 + NADH + H+ (R01651, EC 1.2.1.25). Catalysed by 2-oxoisovalerate dehydrogenase E1 component subunit alpha: SporoP32a_00505; 2-oxoisovalerate dehydrogenase E1 component subunit beta: SporoP32a_00510; dihydrolipoyl dehydrogenase: SporoP32a_00500, SporoP32a_14210.
- Links 2-Oxo-5-methylthiopentanoic acid and Homomethionine. 2-Oxo-5-methylthiopentanoic acid + L-Amino acid <=> Homomethionine + 2-Oxo acid (R08622, EC 2.6.1.-). Catalysed by branched-chain amino acid aminotransferase: SporoP32a_15465, SporoP32a_16165.
- Links 2-Oxo-6-methylthiohexanoic acid and Dihomomethionine. 2-Oxo-6-methylthiohexanoic acid + L-Amino acid <=> Dihomomethionine + 2-Oxo acid (R08626, EC 2.6.1.-). Catalysed by branched-chain amino acid aminotransferase: SporoP32a_15465, SporoP32a_16165.

Modules complete in this genome
- Valine/isoleucine biosynthesis, pyruvate => valine / 2-oxobutanoate => isoleucine (M00019)
- Ornithine biosynthesis, glutamate => ornithine (M00028)
- Ectoine biosynthesis, aspartate => ectoine (M00033)
- Citrate cycle, first carbon oxidation, oxaloacetate => 2-oxoglutarate (M00010)
- Citrate cycle, second carbon oxidation, 2-oxoglutarate => oxaloacetate (M00011)
- Leucine biosynthesis, 2-oxoisovalerate => 2-oxoisocaproate (M00432)
- Pyruvate oxidation, pyruvate => acetyl-CoA (M00307)
